A KEGG organism pathway
Organism: Agarivorans sp. QJM3NY_29 (Prokaryotes > Bacteria > other Gammaproteobacteria > Agarivorans)
The steps and any description are KEGG's general ones. This genome's genes are matched to them by orthology.
Only part of this genome's gene assignments is listed here.

## Reactions
  D-Fructose 1,6-bisphosphate <=> Glycerone phosphate + D-Glyceraldehyde 3-phosphate (R01068, EC 4.1.2.13). Catalysed by fructose-bisphosphate aldolase, class II: fbaA (ACRRS0_12225).
  D-Glyceraldehyde 3-phosphate <=> 3-Phospho-D-glyceroyl phosphate. D-Glyceraldehyde 3-phosphate + Orthophosphate + NAD+ <=> 3-Phospho-D-glyceroyl phosphate + NADH + H+ (R01061, EC 1.2.1.12). Catalysed by glyceraldehyde 3-phosphate dehydrogenase (phosphorylating): gap (ACRRS0_19545).
  2-Phospho-D-glycerate <=> Phosphoenolpyruvate. 2-Phospho-D-glycerate <=> Phosphoenolpyruvate + H2O (R00658, EC 4.2.1.11). Catalysed by enolase 1/2/3: eno (ACRRS0_15835).
  Oxaloacetate => Phosphoenolpyruvate. ATP + Oxaloacetate <=> ADP + Phosphoenolpyruvate + CO2 (R00341, EC 4.1.1.49). Catalysed by phosphoenolpyruvate carboxykinase (ATP): pckA (ACRRS0_09490).
  Enzyme N6-(dihydrolipoyl)lysine <=> Enzyme N6-(lipoyl)lysine. Enzyme N6-(dihydrolipoyl)lysine + NAD+ <=> Enzyme N6-(lipoyl)lysine + NADH + H+ (R07618, EC 1.8.1.4). Catalysed by dihydrolipoyl dehydrogenase: lpdA (ACRRS0_11635).
  Acetaldehyde <=> Acetate. Acetaldehyde + NADP+ + H2O <=> Acetate + NADPH + H+ (R00711, EC 1.2.1.-). Catalysed by aldehyde dehydrogenase: exaC (ACRRS0_18650).
  D-Glucose => alpha-D-Glucose 6-phosphate. Protein N(pi)-phospho-L-histidine + D-Glucose <=> Protein histidine + alpha-D-Glucose 6-phosphate (R02738, EC 2.7.1.199). Catalysed by sugar PTS system EIIA component: crr (ACRRS0_14395).
  Salicin => Salicin 6-phosphate. Protein N(pi)-phospho-L-histidine + Salicin <=> Protein histidine + Salicin 6-phosphate (R04394, EC 2.7.1.-). Catalysed by sugar PTS system EIIA component: crr.
  Salicin 6-phosphate => beta-D-Glucose 6-phosphate. Salicin 6-phosphate + H2O <=> Salicyl alcohol + beta-D-Glucose 6-phosphate (R05134, EC 3.2.1.86). Catalysed by 6-phospho-beta-glucosidase: ACRRS0_20195.
  Arbutin => Arbutin 6-phosphate. Protein N(pi)-phospho-L-histidine + Arbutin <=> Protein histidine + Arbutin 6-phosphate (R05132, EC 2.7.1.-). Catalysed by sugar PTS system EIIA component: crr.
  Arbutin 6-phosphate => beta-D-Glucose 6-phosphate. Arbutin 6-phosphate + H2O <=> Hydroquinone + beta-D-Glucose 6-phosphate (R05133, EC 3.2.1.86). Catalysed by 6-phospho-beta-glucosidase: ACRRS0_20195.

Name of this pathway: Glycolysis / Gluconeogenesis - Agarivorans sp. QJM3NY_29
KEGG pathway agaq00010
Class: Metabolism > Carbohydrate metabolism

Glycolysis is the process of converting glucose into pyruvate and generating small amounts of ATP (energy) and NADH (reducing power). It is a central pathway that produces important precursor metabolites: six-carbon compounds of glucose-6P and fructose-6P and three-carbon compounds of glycerone-P, glyceraldehyde-3P, glycerate-3P, phosphoenolpyruvate, and pyruvate. Acetyl-CoA, another important precursor metabolite, is produced by oxidative decarboxylation of pyruvate. When the enzyme genes of this pathway are examined in completely sequenced genomes, the reaction steps of three-carbon compounds from glycerone-P to pyruvate form a conserved core module, which is found in almost all organisms and which sometimes contains operon structures in bacterial genomes. Gluconeogenesis is a synthesis pathway of glucose from noncarbohydrate precursors. It is essentially a reversal of glycolysis with minor variations of alternative paths.
